EMBL GEMs Micrococcus luteus NCTC 2665: Glycerophospholipid metabolism
Organism: Micrococcus luteus NCTC 2665
47 reactions and 11 genes.
The model file names no subsystems; reactions are grouped by the subsystem or pathway that their identifiers have in BiGG, VMH, KEGG or MetaCyc, so a group may be only a fragment of its pathway.

1. 2-acyl-glycerophospho-ethanolamine acyltransferase (n-C12:0) (2AGPEAT120)
   2-Acyl-sn-glycero-3-phosphoethanolamine (n-C12:0) + ATP + Dodecanoate (n-C12:0) → AMP + Phosphatidylethanolamine (didodecanoyl, n-C12:0) + Diphosphate  (cytosol)
   Genes: WP_010079298.1

2. 2-acyl-glycerophospho-ethanolamine acyltransferase (n-C14:0) (2AGPEAT140)
   2-Acyl-sn-glycero-3-phosphoethanolamine (n-C14:0) + ATP + Tetradecanoate (n-C14:0) → AMP + Phosphatidylethanolamine (ditetradecanoyl, n-C14:0) + Diphosphate  (cytosol)
   Genes: WP_010079298.1

3. 2-acyl-glycerophospho-ethanolamine acyltransferase (n-C14:1) (2AGPEAT141)
   2-Acyl-sn-glycero-3-phosphoethanolamine (n-C14:1) + ATP + Tetradecenoate (n-C14:1) → AMP + Phosphatidylethanolamine (ditetradec-7-enoyl, n-C14:1) + Diphosphate  (cytosol)
   Genes: WP_010079298.1

4. 2-acyl-glycerophospho-ethanolamine acyltransferase (n-C16:0) (2AGPEAT160), EC 2.3.1.40
   2-Acyl-sn-glycero-3-phosphoethanolamine (n-C16:0) + ATP + Hexadecanoate (n-C16:0) → AMP + Phosphatidylethanolamine (dihexadecanoyl, n-C16:0) + Diphosphate  (cytosol)
   Genes: WP_010079298.1

5. 2-acyl-glycerophospho-ethanolamine acyltransferase (n-C16:1) (2AGPEAT161)
   2-Acyl-sn-glycero-3-phosphoethanolamine (n-C16:1) + ATP + Hexadecenoate (n-C16:1) → AMP + Phosphatidylethanolamine (dihexadec-9enoyl, n-C16:1) + Diphosphate  (cytosol)
   Genes: WP_010079298.1

6. 2-acyl-glycerophospho-glycerol acyltransferase (n-C12:0) (2AGPGAT120)
   2-Acyl-sn-glycero-3-phosphoglycerol (n-C12:0) + ATP + Dodecanoate (n-C12:0) → AMP + Phosphatidylglycerol (didodecanoyl, n-C12:0) + Diphosphate  (cytosol)
   Genes: WP_010079298.1

7. 2-acyl-glycerophospho-glycerol acyltransferase (n-C14:0) (2AGPGAT140)
   2-Acyl-sn-glycero-3-phosphoglycerol (n-C14:0) + ATP + Tetradecanoate (n-C14:0) → AMP + Phosphatidylglycerol (ditetradecanoyl, n-C14:0) + Diphosphate  (cytosol)
   Genes: WP_010079298.1

8. 2-acyl-glycerophospho-glycerol acyltransferase (n-C14:1) (2AGPGAT141)
   2-Acyl-sn-glycero-3-phosphoglycerol (n-C14:1) + ATP + Tetradecenoate (n-C14:1) → AMP + Phosphatidylglycerol (ditetradec-7-enoyl, n-C14:1) + Diphosphate  (cytosol)
   Genes: WP_010079298.1

9. 2-acyl-glycerophospho-glycerol acyltransferase (n-C16:0) (2AGPGAT160)
   2-Acyl-sn-glycero-3-phosphoglycerol (n-C16:0) + ATP + Hexadecanoate (n-C16:0) → AMP + Phosphatidylglycerol (dihexadecanoyl, n-C16:0) + Diphosphate  (cytosol)
   Genes: WP_010079298.1

10. 2-acyl-glycerophospho-glycerol acyltransferase (n-C16:1) (2AGPGAT161)
   2-Acyl-sn-glycero-3-phosphoglycerol (n-C16:1) + ATP + Hexadecenoate (n-C16:1) → AMP + Phosphatidylglycerol (dihexadec-9-enoyl, n-C16:1) + Diphosphate  (cytosol)
   Genes: WP_010079298.1

11. Glycerophosphodiester phosphodiesterase (Glycerophosphoethanolamine) (GPDDA2), EC 3.1.4.46
   Sn-Glycero-3-phosphoethanolamine + H2O → Ethanolamine + Glycerol 3-phosphate + H+  (cytosol)
   Genes: WP_010079628.1 or WP_010079656.1 or WP_010079692.1

12. Glycerol-3-phosphate acyltransferase (C16:0) (G3PAT160), EC 2.3.1.15
   Glycerol 3-phosphate + Palmitoyl-ACP (n-C16:0ACP) → 1-hexadecanoyl-sn-glycerol 3-phosphate + Acyl carrier protein  (cytosol)

13. 1-hexadecanoyl-sn-glycerol 3-phosphate O-acyltransferase (n-C16:0) (AGPAT160), EC 2.3.1.51
   1-hexadecanoyl-sn-glycerol 3-phosphate + Palmitoyl-ACP (n-C16:0ACP) → Acyl carrier protein + 1,2-dihexadecanoyl-sn-glycerol 3-phosphate  (cytosol)
   Genes: WP_012750923.1

14. CDP-diacylglycerol synthetase (n-C16:0) (DASYN160), EC 2.7.7.41
   CTP + H+ + 1,2-dihexadecanoyl-sn-glycerol 3-phosphate → CDP-1,2-dihexadecanoylglycerol + Diphosphate  (cytosol)
   Genes: WP_010079154.1

15. Phosphatidylglycerol synthase (n-C16:0) (PGSA160), EC 2.7.8.5
   CDP-1,2-dihexadecanoylglycerol + Glycerol 3-phosphate → CMP + H+ + Phosphatidylglycerophosphate (dihexadecanoyl, n-C16:0)  (cytosol)
   Genes: WP_010079113.1 or WP_012750785.1

16. Glycerol-3-phosphate acyltransferase (C18:0) (G3PAT180), EC 2.3.1.15
   Glycerol 3-phosphate + Octadecanoyl-ACP (n-C18:0ACP) → 1-octadecanoyl-sn-glycerol 3-phosphate + Acyl carrier protein  (cytosol)

17. 1-octadecanoyl-sn-glycerol 3-phosphate O-acyltransferase (n-C18:0) (AGPAT180), EC 2.3.1.51
   1-octadecanoyl-sn-glycerol 3-phosphate + Octadecanoyl-ACP (n-C18:0ACP) → Acyl carrier protein + 1,2-dioctadecanoyl-sn-glycerol 3-phosphate  (cytosol)

18. Glycerol-3-phosphate acyltransferase (C18:1) (G3PAT181), EC 2.3.1.15
   Glycerol 3-phosphate + Cis-octadec-11-enoyl-[acyl-carrier protein] (n-C18:1) → 1-octadec-11-enoyl-sn-glycerol 3-phosphate + Acyl carrier protein  (cytosol)

19. 1-octadec-7-enoyl-sn-glycerol 3-phosphate O-acyltransferase (n-C18:1) (AGPAT181), EC 2.3.1.51
   1-octadec-11-enoyl-sn-glycerol 3-phosphate + Cis-octadec-11-enoyl-[acyl-carrier protein] (n-C18:1) → Acyl carrier protein + 1,2-dioctadec-11-enoyl-sn-glycerol 3-phosphate  (cytosol)

20. Glycerol-3-phosphate dehydrogenase (NAD) (G3PD1), EC 1.1.1.94
   Glycerol 3-phosphate + NAD+ ⇌ Dihydroxyacetone phosphate + H+ + NADH  (cytosol)
   Genes: WP_010078960.1 or WP_012751153.1

21. Lysophospholipase L2 (2-acylglycerophosphotidate, n-C18:0) (LPLIPAL2A180), EC 3.1.1.5
   2-octadecanoyl-sn-glycerol 3-phosphate + H2O → Glycerol 3-phosphate + 2 H+ + Octadecanoate (n-C18:0)  (cytosol)

22. 2-acyl-glycerophospho-ethanolamine acyltransferase (n-C18:0) (2AGPEAT180), EC 2.3.1.40
   2-Acyl-sn-glycero-3-phosphoethanolamine (n-C18:0) + ATP + Octadecanoate (n-C18:0) → AMP + Phosphatidylethanolamine (dioctadecanoyl, n-C18:0) + Diphosphate  (cytosol)
   Genes: WP_010079298.1

23. 2-acyl-glycerophospho-glycerol acyltransferase (n-C18:0) (2AGPGAT180)
   2-Acyl-sn-glycero-3-phosphoglycerol (n-C18:0) + ATP + Octadecanoate (n-C18:0) → AMP + Phosphatidylglycerol (dioctadecanoyl, n-C18:0) + Diphosphate  (cytosol)
   Genes: WP_010079298.1

24. Lysophospholipase L2 (2-acylglycerophosphotidate, n-C18:1) (LPLIPAL2A181)
   2-octadec-11-enoyl-sn-glycerol 3-phosphate + H2O → Glycerol 3-phosphate + 2 H+ + Octadecenoate (n-C18:1)  (cytosol)

25. 2-acyl-glycerophospho-ethanolamine acyltransferase (n-C18:1) (2AGPEAT181)
   2-Acyl-sn-glycero-3-phosphoethanolamine (n-C18:1) + ATP + Octadecenoate (n-C18:1) → AMP + Phosphatidylethanolamine (dioctadec-11-enoyl, n-C18:1) + Diphosphate  (cytosol)
   Genes: WP_010079298.1

26. 2-acyl-glycerophospho-glycerol acyltransferase (n-C18:1) (2AGPGAT181)
   2-Acyl-sn-glycero-3-phosphoglycerol (n-C18:1) + ATP + Octadecenoate (n-C18:1) → AMP + Phosphatidylglycerol (dioctadec-11-enoyl, n-C18:1) + Diphosphate  (cytosol)
   Genes: WP_010079298.1

27. Phosphatidylglycerol phosphate phosphatase (periplasm, n-C16:0) (PGPP160pp), EC 3.1.3.27
   H2O + Phosphatidylglycerophosphate (dihexadecanoyl, n-C16:0) → Phosphatidylglycerol (dihexadecanoyl, n-C16:0) + Phosphate  (periplasm)

28. Cardiolipin synthase (periplasmic, n-C16:0) (CLPNS160pp)
   2 Phosphatidylglycerol (dihexadecanoyl, n-C16:0) ⇌ Cardiolipin (tetrahexadecanoyl, n-C16:0) + Glycerol  (periplasm)
   Genes: WP_010079946.1

29. Cardiolipin hydrolase (periplasm, n-C16:0) (CLPNH160pp)
   Cardiolipin (tetrahexadecanoyl, n-C16:0) + H2O → H+ + 1,2-dihexadecanoyl-sn-glycerol 3-phosphate + Phosphatidylglycerol (dihexadecanoyl, n-C16:0)  (periplasm)

30. Phospholipase A2 (phosphatidate, n-C16:0) (periplasm) (PLIPA2A160pp), EC 3.1.1.4
   H2O + 1,2-dihexadecanoyl-sn-glycerol 3-phosphate → 1-hexadecanoyl-sn-glycerol 3-phosphate + H+ + Hexadecanoate (n-C16:0)  (periplasm)

31. Lysophospholipase L1 (2-acylglycerophosphotidate, n-C16:0) (periplasm) (LPLIPAL1A160pp), EC 3.1.1.5
   1-hexadecanoyl-sn-glycerol 3-phosphate + H2O → Glycerol 3-phosphate + H+ + Hexadecanoate (n-C16:0)  (periplasm)

32. Phospholipase A1 (phosphatidylglycerol, n-C16:0) (periplasm) (PLIPA1G160pp)
   H2O + Phosphatidylglycerol (dihexadecanoyl, n-C16:0) → 2-Acyl-sn-glycero-3-phosphoglycerol (n-C16:0) + H+ + Hexadecanoate (n-C16:0)  (periplasm)

33. Phospholipase A1 (phosphatidate, n-C18:0) (periplasm) (PLIPA1A180pp), EC 3.1.1.32
   H2O + 1,2-dioctadecanoyl-sn-glycerol 3-phosphate → 2-octadecanoyl-sn-glycerol 3-phosphate + Octadecanoate (n-C18:0)  (periplasm)

34. Phospholipase A1 (phosphatidate, n-C18:1) (periplasm) (PLIPA1A181pp)
   H2O + 1,2-dioctadec-11-enoyl-sn-glycerol 3-phosphate → 2-octadec-11-enoyl-sn-glycerol 3-phosphate + Octadecenoate (n-C18:1)  (periplasm)

35. Phospholipase A1 (phosphatidylethanolamine, n-C12:0) (periplasm) (PLIPA1E120pp)
   H2O + Phosphatidylethanolamine (didodecanoyl, n-C12:0) → 2-Acyl-sn-glycero-3-phosphoethanolamine (n-C12:0) + Dodecanoate (n-C12:0) + H+  (periplasm)

36. Phospholipase A1 (phosphatidylethanolamine, n-C14:0) (periplasm) (PLIPA1E140pp)
   H2O + Phosphatidylethanolamine (ditetradecanoyl, n-C14:0) → 2-Acyl-sn-glycero-3-phosphoethanolamine (n-C14:0) + H+ + Tetradecanoate (n-C14:0)  (periplasm)

37. Phospholipase A1 (phosphatidylethanolamine, n-C14:1) (periplasm) (PLIPA1E141pp)
   H2O + Phosphatidylethanolamine (ditetradec-7-enoyl, n-C14:1) → 2-Acyl-sn-glycero-3-phosphoethanolamine (n-C14:1) + H+ + Tetradecenoate (n-C14:1)  (periplasm)

38. Phospholipase A1 (phosphatidylethanolamine, n-C16:0) (periplasm) (PLIPA1E160pp), EC 3.1.1.32
   H2O + Phosphatidylethanolamine (dihexadecanoyl, n-C16:0) → 2-Acyl-sn-glycero-3-phosphoethanolamine (n-C16:0) + H+ + Hexadecanoate (n-C16:0)  (periplasm)

39. Phospholipase A1 (phosphatidylethanolamine, n-C16:1) (periplasm) (PLIPA1E161pp)
   H2O + Phosphatidylethanolamine (dihexadec-9enoyl, n-C16:1) → 2-Acyl-sn-glycero-3-phosphoethanolamine (n-C16:1) + H+ + Hexadecenoate (n-C16:1)  (periplasm)

40. Phospholipase A1 (phosphatidylethanolamine, n-C18:0) (periplasm) (PLIPA1E180pp), EC 3.1.1.32
   H2O + Phosphatidylethanolamine (dioctadecanoyl, n-C18:0) → 2-Acyl-sn-glycero-3-phosphoethanolamine (n-C18:0) + H+ + Octadecanoate (n-C18:0)  (periplasm)

41. Phospholipase A1 (phosphatidylethanolamine, n-C18:1) (periplasm) (PLIPA1E181pp)
   H2O + Phosphatidylethanolamine (dioctadec-11-enoyl, n-C18:1) → 2-Acyl-sn-glycero-3-phosphoethanolamine (n-C18:1) + H+ + Octadecenoate (n-C18:1)  (periplasm)

42. Phospholipase A1 (phosphatidylglycerol, n-C12:0) (periplasm) (PLIPA1G120pp)
   H2O + Phosphatidylglycerol (didodecanoyl, n-C12:0) → 2-Acyl-sn-glycero-3-phosphoglycerol (n-C12:0) + Dodecanoate (n-C12:0) + H+  (periplasm)

43. Phospholipase A1 (phosphatidylglycerol, n-C14:0) (periplasm) (PLIPA1G140pp)
   H2O + Phosphatidylglycerol (ditetradecanoyl, n-C14:0) → 2-Acyl-sn-glycero-3-phosphoglycerol (n-C14:0) + H+ + Tetradecanoate (n-C14:0)  (periplasm)

44. Phospholipase A1 (phosphatidylglycerol, n-C14:1) (periplasm) (PLIPA1G141pp)
   H2O + Phosphatidylglycerol (ditetradec-7-enoyl, n-C14:1) → 2-Acyl-sn-glycero-3-phosphoglycerol (n-C14:1) + H+ + Tetradecenoate (n-C14:1)  (periplasm)

45. Phospholipase A1 (phosphatidylglycerol, n-C16:1) (periplasm) (PLIPA1G161pp)
   H2O + Phosphatidylglycerol (dihexadec-9-enoyl, n-C16:1) → 2-Acyl-sn-glycero-3-phosphoglycerol (n-C16:1) + H+ + Hexadecenoate (n-C16:1)  (periplasm)

46. Phospholipase A1 (phosphatidylglycerol, n-C18:0) (periplasm) (PLIPA1G180pp)
   H2O + Phosphatidylglycerol (dioctadecanoyl, n-C18:0) → 2-Acyl-sn-glycero-3-phosphoglycerol (n-C18:0) + H+ + Octadecanoate (n-C18:0)  (periplasm)

47. Phospholipase A1 (phosphatidylglycerol, n-C18:1) (periplasm) (PLIPA1G181pp)
   H2O + Phosphatidylglycerol (dioctadec-11-enoyl, n-C18:1) → 2-Acyl-sn-glycero-3-phosphoglycerol (n-C18:1) + H+ + Octadecenoate (n-C18:1)  (periplasm)

Genes: WP_010079298.1, WP_012750923.1, WP_010079946.1, WP_010079154.1, WP_010078960.1, WP_012751153.1, WP_010079628.1, WP_010079656.1, WP_010079692.1, WP_010079113.1, WP_012750785.1